BiGGr 562_59215: Arginine and proline metabolism
Organism: Escherichia coli (genome 562.59215)
38 reactions and 38 genes.
The model file names no subsystems; reactions are grouped by the subsystem or pathway that their identifiers have in BiGG, VMH, KEGG or MetaCyc, so a group may be only a fragment of its pathway.

- N(2)-acetyl-L-ornithine + H2O => acetate + L-ornithinium(1+) in the cytosol. acetylornithine deacetylase (EC 3.5.1.14, 3.5.1.16), encoded by OOONHCIN_04734.
- carbamoyl phosphate(2-) + L-ornithinium(1+) <=> L-citrulline + hydron + phosphate in the cytosol. ornithine carbamoyltransferase, encoded by OOONHCIN_03782 or OOONHCIN_03782.
- L-aspartate(1-) + ATP(4-) + L-citrulline => adenosine 5'-monophosphate(2-) + (N(omega)-L-arginino)succinate(1-) + hydron + diphosphate(3-) in the cytosol. argininosuccinate synthase (EC 6.3.4.5), encoded by OOONHCIN_03916.
- (N(omega)-L-arginino)succinate(1-) <=> L-argininium(1+) + fumarate(2-) in the cytosol. argininosuccinate lyase (EC 4.3.2.1), encoded by OOONHCIN_04737.
- L-argininium(1+) + hydron => agmatinium(2+) + CO2 in the cytosol. arginine decarboxylase (EC 4.1.1.19), encoded by OOONHCIN_04910.
- agmatinium(2+) + H2O => 1,4-butanediammonium + carbamimidic acid in the cytosol. agmatinase (EC 3.5.3.11), encoded by OOONHCIN_00113.
- 2-oxoglutarate(2-) + 1,4-butanediammonium => 4-ammoniobutanal + L-glutamate(1-) in the cytosol. Putrescine Transaminase (EC 2.6.1.29, 2.6.1.82), encoded by OOONHCIN_00268.
- 4-ammoniobutanal + H2O + NAD(1-) => gamma-aminobutyric acid + 2 hydron + NADH(2-) in the cytosol. Aminobutyraldehyde dehydrogenase (EC 1.2.1.-, 1.2.1.19, 1.2.1.3), encoded by OOONHCIN_02174.
- gamma-aminobutyric acid + 2-oxoglutarate(2-) => L-glutamate(1-) + 4-oxobutanoate in the cytosol. 4-aminobutyrate transaminase (EC 2.6.1.19), encoded by OOONHCIN_02224.
- N(2)-acetyl-L-ornithine + 2-oxoglutarate(2-) <=> 2-acetamido-5-oxopentanoate + L-glutamate(1-) in the cytosol. acetylornithine transaminase (EC 2.6.1.11), encoded by OOONHCIN_01745 or OOONHCIN_04092 or OOONHCIN_02224.
- 2-acetamido-5-oxopentanoate + NADP(3-) + phosphate <=> N-acetyl-L-gamma-glutamyl phosphate(3-) + hydron + NADPH(4-) in the cytosol. N-acetyl-g-glutamyl-phosphate reductase (EC 1.2.1.38), encoded by OOONHCIN_04735.
- L-gamma-glutamyl phosphate(2-) + hydron + NADPH(4-) => L-glutamic 5-semialdehyde zwitterion + NADP(3-) + phosphate in the cytosol. glutamate-5-semialdehyde dehydrogenase (EC 1.2.1.41), encoded by OOONHCIN_03282.
- L-glutamic 5-semialdehyde zwitterion => (S)-1-pyrroline-5-carboxylate + H2O + hydron in the cytosol. L-glutamate 5-semialdehyde dehydratase (spontaneous), spontaneous (no gene).
- (S)-S-adenosyl-L-methionine + hydron => S-adenosylmethioninaminium + CO2 in the cytosol. adenosylmethionine decarboxylase (EC 4.1.1.50), encoded by OOONHCIN_03483.
- S-adenosylmethioninaminium + 1,4-butanediammonium => 5'-S-methyl-5'-thioadenosine + hydron + spermidine(3+) in the cytosol. spermidine synthase (EC 2.5.1.16), encoded by OOONHCIN_03482.
- 5'-S-methyl-5'-thioadenosine + H2O => S-methyl-5-thio-D-ribofuranose + adenine in the cytosol. methylthioadenosine nucleosidase (EC 3.2.2.16, 3.2.2.9), encoded by OOONHCIN_03438.
- (S)-1-pyrroline-5-carboxylate + 2 hydron + NADPH(4-) => NADP(3-) + L-proline in the cytosol. pyrroline-5-carboxylate reductase (EC 1.5.1.2), encoded by OOONHCIN_03214.
- H2O + NADP(3-) + 4-oxobutanoate => 2 hydron + NADPH(4-) + succinate(2-) in the cytosol. succinate-semialdehyde dehydrogenase (NADP) (EC 1.2.1.16, 1.2.1.79), encoded by OOONHCIN_01936.
- 2 H2O + 2 hydron + N(2)-(3-carboxylatopropionyl)-L-arginine(1-) => CO2 + 2 ammonium + N(2)-succinyl-L-ornithinate(1-) in the cytosol. Succinylarginine dihydrolase (EC 3.5.3.23), encoded by OOONHCIN_01748.
- 2-oxoglutarate(2-) + N(2)-succinyl-L-ornithinate(1-) => L-glutamate(1-) + N-succinyl-L-glutamic 5-semialdehyde(2-) in the cytosol. Succinylornithine transaminase (EC 2.6.1.81), encoded by OOONHCIN_01745.
- ATP(4-) + L-glutamate(1-) => ADP(3-) + L-gamma-glutamyl phosphate(2-) in the cytosol. glutamate 5-kinase (EC 2.7.2.11), encoded by OOONHCIN_03283.
- acetyl-CoA(4-) + L-glutamate(1-) => N-acetyl-L-glutamate(2-) + coenzyme A(4-) + hydron in the cytosol. N-acetylglutamate synthase (EC 2.3.1.1), encoded by OOONHCIN_00362.
- N-acetyl-L-glutamate(2-) + ATP(4-) => N-acetyl-L-gamma-glutamyl phosphate(3-) + ADP(3-) in the cytosol. acetylglutamate kinase (EC 2.7.2.8), encoded by OOONHCIN_04736.
- hydron + L-ornithinium(1+) => CO2 + 1,4-butanediammonium in the cytosol. Ornithine Decarboxylase (EC 4.1.1.17), encoded by OOONHCIN_00147 or OOONHCIN_02919 or OOONHCIN_00145.
- H2O + NAD(1-) + N-succinyl-L-glutamic 5-semialdehyde(2-) => 2 hydron + NADH(2-) + N-(3-carboxylatopropanoyl)-L-glutamate(3-) in the cytosol. Succinylglutamic semialdehyde dehydrogenase (EC 1.2.1.71), encoded by OOONHCIN_01747.
- H2O + N-(3-carboxylatopropanoyl)-L-glutamate(3-) => L-glutamate(1-) + succinate(2-) in the cytosol. Succinylglutamate desuccinylase (EC 3.5.1.96), encoded by OOONHCIN_01749.
- L-proline + ubiquinone-8 => (S)-1-pyrroline-5-carboxylate + hydron + ubiquinol-8 in the cytosol. Proline dehydrogenase (q8), encoded by OOONHCIN_02504.
- (S)-1-pyrroline-5-carboxylate + 2 H2O + NAD(1-) => L-glutamate(1-) + hydron + NADH(2-) in the cytosol. 1-pyrroline-5-carboxylate dehydrogenase (EC 1.2.1.88, 1.5.1.12), encoded by OOONHCIN_02504.
- ATP(4-) + glutathionate(1-) + spermidine(3+) => ADP(3-) + glutathionylspermidinium(2+) + hydron + phosphate in the cytosol. Glutathionylspermidine synthetase (EC 6.3.1.8, 6.3.1.9), encoded by OOONHCIN_00178.
- glutathionylspermidinium(2+) + H2O => glutathionate(1-) + spermidine(3+) in the cytosol. Glutathionylspermidine amidase (EC 3.5.1.-, 3.5.1.78), encoded by OOONHCIN_00178.
- acetyl-CoA(4-) + spermidine(3+) => N(1)-acetylspermidinium(2+) + coenzyme A(4-) + hydron in the cytosol. Spermidine acetyltransferase (EC 2.3.1.57), encoded by OOONHCIN_02106.
- acetyl-CoA(4-) + spermidine(3+) => coenzyme A(4-) + hydron + N(8)-acetylspermidinium(2+) in the cytosol. Spermidine acetyltransferase (N8) (EC 2.3.1.57, 2.6.1.29), encoded by OOONHCIN_02106.
- cadaverine(2+) + S-adenosylmethioninaminium => 5'-S-methyl-5'-thioadenosine + hydron + aminopropylcadaverine(3+) in the cytosol. aminopropylcadaverine synthase (EC 2.5.1, 2.5.1.16), encoded by OOONHCIN_03482.
- H2O + NAD(1-) + 4-oxobutanoate => 2 hydron + NADH(2-) + succinate(2-) in the cytosol. succinate-semialdehyde dehydrogenase (NAD) (EC 1.2.1.16, 1.2.1.24), encoded by OOONHCIN_01936.
- L-argininium(1+) + succinyl-CoA(5-) => coenzyme A(4-) + hydron + N(2)-(3-carboxylatopropionyl)-L-arginine(1-) in the cytosol. Arginine succinyltransferase (EC 2.3.1.109), encoded by OOONHCIN_01746.
- 2 ATP(4-) + L-glutamine + H2O + hydrogencarbonate => 2 ADP(3-) + carbamoyl phosphate(2-) + L-glutamate(1-) + 2 hydron + phosphate in the cytosol. carbamoyl-phosphate synthase (glutamine-hydrolysing) (EC 6.3.5.5), encoded by OOONHCIN_03618 and OOONHCIN_03617.
- L-argininium(1+) + hydron => agmatinium(2+) + CO2 in the periplasm. arginine decarboxylase (EC 4.1.1.19), encoded by OOONHCIN_00114.
- H2O + L-prolinylglycine zwitterion => glycine + L-proline in the cytosol. aminopeptidase (pro-gly), encoded by OOONHCIN_00658 or OOONHCIN_02587 or OOONHCIN_03772 or OOONHCIN_03288.

Genes: OOONHCIN_03282, OOONHCIN_00268, OOONHCIN_02224, OOONHCIN_01936, OOONHCIN_03483, OOONHCIN_00113, OOONHCIN_04910, OOONHCIN_03916, OOONHCIN_04735, OOONHCIN_03482, OOONHCIN_04734, OOONHCIN_01746, OOONHCIN_01749, OOONHCIN_00178, OOONHCIN_02504, OOONHCIN_02106, OOONHCIN_03214, OOONHCIN_03782, OOONHCIN_01745, OOONHCIN_01747, OOONHCIN_04092, OOONHCIN_04737, OOONHCIN_03618, OOONHCIN_03617, OOONHCIN_03283, OOONHCIN_00114, OOONHCIN_04736, OOONHCIN_01748, OOONHCIN_02174, OOONHCIN_03438, OOONHCIN_00362, OOONHCIN_00147, OOONHCIN_02919, OOONHCIN_00145, OOONHCIN_00658, OOONHCIN_02587, OOONHCIN_03772, OOONHCIN_03288